Valine, leucine, and isoleucine metabolism in Achromobacter xylosoxidans
Subsystem of Achromobacter xylosoxidans GCA_001298895.1 (cristalzucsd/Achromobacter_xylosoxidans), a genome-scale metabolic model of Achromobacter xylosoxidans. It holds 16 reactions and 21 genes.
The model file names no subsystems; reactions are grouped by the subsystem or pathway that their identifiers have in BiGG, VMH, KEGG or MetaCyc, so a group may be only a fragment of its pathway.

1. 3-isopropylmalate dehydrogenase (IPMD), EC 1.1.1.85
   NAD+ + 3-Carboxy-2-hydroxy-4-methylpentanoate → H+ + NADH + 3-Carboxy-4-methyl-2-oxopentanoate  (cytoplasm)
   Genes: G_CUJ46260__46__1 or G_CUI79117__46__1
   Rhea 10894, 10893; KEGG R04426; MetaNetX MNXR100878

2. 2-Oxo-4-methyl-3-carboxypentanoate decarboxylation (OMCDC), EC 1.1.1.85
   H+ + 3-Carboxy-4-methyl-2-oxopentanoate → 4-Methyl-2-oxopentanoate + CO2  (cytoplasm)
   Genes: G_CUJ46260__46__1
   Rhea 25078, 25080; KEGG R01652; MetaNetX MNXR102180

3. Leucine transaminase (LEUTAi), EC 2.6.1.42, 2.6.1.6, 2.6.1.67
   4-Methyl-2-oxopentanoate + L-Glutamate ⇌ 2-Oxoglutarate + L-Leucine  (cytoplasm)
   Genes: G_CUJ04758__46__1 or G_CUI49276__46__1
   Rhea 18323, 18324; KEGG R01090; MetaNetX MNXR96229

4. Isoleucine transaminase (ILETA), EC 2.6.1.42
   2-Oxoglutarate + L-Isoleucine ⇌ L-Glutamate + (S)-3-Methyl-2-oxopentanoate  (cytoplasm)
   Genes: G_CUJ04758__46__1 or G_CUI49276__46__1
   Rhea 24803, 24802; KEGG R02199; MetaNetX MNXR96228

5. Valine transaminase (VALTA), EC 2.6.1.42, 2.6.1.6
   2-Oxoglutarate + L-Valine ⇌ L-Glutamate + 3-Methyl-2-oxobutanoate  (cytoplasm)
   Genes: G_CUI94081__46__1 or G_CUJ04758__46__1 or G_CUJ04758__46__1
   Rhea 24813, 24816; KEGG R01214; MetaNetX MNXR96230

6. 2-isopropylmalate synthase (IPPS), EC 2.3.3.13
   Acetyl-CoA + 3-Methyl-2-oxobutanoate + H2O → H+ + 3-Carboxy-3-hydroxy-4-methylpentanoate + CoA  (cytoplasm)
   Genes: G_CUJ15725__46__1 or G_CUJ41013__46__1
   Rhea 21527, 21525; KEGG R01213; MetaNetX MNXR100879

7. 2-isopropylmalate hydratase (IPPMIb), EC 4.2.1.33
   2-Isopropylmaleate + H2O ⇌ 3-Carboxy-3-hydroxy-4-methylpentanoate  (cytoplasm)
   Genes: (G_CUI92428__46__1 or G_CUJ46226__46__1) and (G_CUJ46242__46__1 or G_CUI92410__46__1)
   Rhea 16293, 16295; KEGG R03968; MetaNetX MNXR100826

8. Valine-pyruvate aminotransferase (VPAMTr), EC 2.6.1.66
   3-Methyl-2-oxobutanoate + L-Alanine ⇌ L-Valine + Pyruvate  (cytoplasm)
   Genes: G_CUJ42001__46__1
   Rhea 22915, 22914; KEGG R01215; MetaNetX MNXR105217

9. 2-aceto-2-hydroxybutanoate synthase (ACHBS), EC 2.2.1.6
   H+ + 2-Oxobutanoate + Pyruvate → (S)-2-Aceto-2-hydroxybutanoate + CO2  (cytoplasm)
   Genes: (G_CUJ31795__46__1 or G_CUJ31795__46__1) and G_CUJ31782__46__1
   Rhea 27657, 27655; KEGG R08648; MetaNetX MNXR95260

10. Ketol-acid reductoisomerase (2-Acetolactate) (KARA2), EC 1.1.1.86
   H+ + (S)-2-Aceto-2-hydroxybutanoate + NADPH ⇌ NADP+ + (R)-2,3-Dihydroxy-3-methylpentanoate  (cytoplasm)
   Genes: G_CUJ31764__46__1
   Rhea 13496, 13494; MetaNetX MNXR100902

11. Dihydroxy-acid dehydratase (2,3-dihydroxy-3-methylpentanoate) (DHAD2), EC 4.2.1.9
   (R)-2,3-Dihydroxy-3-methylpentanoate → H2O + (S)-3-Methyl-2-oxopentanoate  (cytoplasm)
   Genes: G_CUI79409__46__1 or G_CUI75220__46__1 or G_CUJ41031__46__1
   Rhea 27694, 27696; KEGG R05070; MetaNetX MNXR97359

12. Acetolactate synthase (ACLS), EC 2.2.1.6
   H+ + 2 Pyruvate → (S)-2-Acetolactate + CO2  (cytoplasm)
   Genes: (G_CUJ31795__46__1 or G_CUJ31795__46__1) and G_CUJ31782__46__1
   Rhea 25252, 25251; KEGG R00226; MetaNetX MNXR95271

13. Ketol-acid reductoisomerase (2,3-dihydroxy-3-methylbutanoate) (KARA1), EC 1.1.1.86, 1.1.1.383
   (R)-2,3-Dihydroxy-3-methylbutanoate + NADP+ ⇌ H+ + (S)-2-Acetolactate + NADPH  (cytoplasm)
   Genes: G_CUJ31764__46__1
   Rhea 22070, 22068; KEGG R04439; MetaNetX MNXR97523

14. Dihydroxy-acid dehydratase (2,3-dihydroxy-3-methylbutanoate) (DHAD1), EC 4.2.1.9
   (R)-2,3-Dihydroxy-3-methylbutanoate → 3-Methyl-2-oxobutanoate + H2O  (cytoplasm)
   Genes: G_CUI79409__46__1 or G_CUI75220__46__1 or G_CUJ41031__46__1
   Rhea 24810, 24811; KEGG R04441; MetaNetX MNXR97358

15. 3-isopropylmalate dehydratase (IPPMIa), EC 4.2.1.33
   3-Carboxy-2-hydroxy-4-methylpentanoate ⇌ 2-Isopropylmaleate + H2O  (cytoplasm)
   Genes: (G_CUJ46226__46__1 or G_CUI92428__46__1) and (G_CUJ46242__46__1 or G_CUI92410__46__1)
   Rhea 10679, 10677; KEGG R04001; MetaNetX MNXR100827

16. L-threonine deaminase (THRD_L), EC 4.3.1.19
   L-Threonine → Ammonium + 2-Oxobutanoate  (cytoplasm)
   Genes: G_CUJ31677__46__1 or G_CUI76430__46__1 or G_CUJ22399__46__1
   Rhea 22108, 22111; KEGG R00996; MetaNetX MNXR104714